iML1515_TGECKO (SchubertP/DeleteriousGenes): Alternate Carbon Metabolism (part 3 of 3)
Organism: Escherichia coli str. K-12 substr. MG1655
373 reactions and 231 genes.

reaction | equation | compartment | EC | gene rule | PMID
Mannonate oxidoreductase | D-Mannonate + NAD+ + 2.0174 D-mannonate oxidoreductase → D-Fructuronate + H+ + NADH + flux forward coupling for R_MANAO | cytosol | 1.1.1.57 | uxuB [b4323] | -
Glycerol-2-phosphate phosphatase | Glycerol 2-phosphate + H2O + 2.36559 Nus factor SuhB → Glycerol + Phosphate + flux forward coupling for R_G2PP | cytosol | 3.1.3.19 | suhB [b2533] | -
7-?-hydroxysteroid dehydrogenase | Cholate c + NAD+ + 0.118321 7alpha-hydroxysteroid dehydrogenase → 3?,12?-dihydroxy-7-oxo-5?-cholan-24-oate + H+ + NADH | cytosol | - | hdhA [b1619] | -
Phenylhydantoinase | Phenylhydantoin + H2O + 0.524676 D-phenylhydantoinase → Phenylureidoacetic acid | cytosol | - | hyuA [b2873] | -
Dihydropteridine reductase | 6,7-Dihydropteridine + 3 H+ + NADPH + 5.77165 Oxygen-insensitive NAD(P)H nitroreductase → NADP+ + 5,6,7,8-tetrahydropteridine + flux forward coupling for R_DHPTDNR | cytosol | 1.5.1.34 | nfsB [b0578] | -
Dihydropteridine reductase (NADH) | 6,7-Dihydropteridine + 3 H+ + NADH + 5.77165 Oxygen-insensitive NAD(P)H nitroreductase → NAD+ + 5,6,7,8-tetrahydropteridine + flux forward coupling for R_DHPTDNRN | cytosol | 1.5.1.34 | nfsB [b0578] | -
Hydroxyphenylacetyl-CoA thioesterase | 3,4-dihydroxyphenylacetyl-CoA + H2O + 0.0730332 Acyl-coenzyme A thioesterase PaaI → 3-4-Dihydroxyphenylacetate + CoA + H+ | cytosol | - | paaI [b1396] | -
Chito-oligosaccharide mono-deacetylase | Diacetylchitobiose-6-phosphate + H2O + 0.521037 Chitooligosaccharide deacetylase ChbG → Acetate + N-monoacetylchitobiose 6'-phosphate | cytosol | - | chbG [b1733] | -
Monoacetylchitobiose-6-phosphate hydrolase | H2O + N-monoacetylchitobiose 6'-phosphate + 0.926073 6-phospho-beta-glucosidase → N-Acetyl-D-glucosamine 6-phosphate + D-Glucosamine | cytosol | - | chbF [b1734] | -
NADPH-dependent curcumin reductase | Curcumin + H+ + NADPH + 1.93181 NADPH-dependent curcumin reductase → Dihydrocurcumin + NADP+ | cytosol | - | curA [b1449] | -
NADPH-dependent dihydrocurcumin reductase | Dihydrocurcumin + H+ + NADPH + 1.93181 NADPH-dependent curcumin reductase → NADP+ + Tetrahydrocurcumin | cytosol | - | curA [b1449] | -
3-phosphohydroxypyruvate phosphatase | 3-Phosphohydroxypyruvate + H2O + 1.48954 Uncharacterized Nudix hydrolase NudL → Hydroxypyruvate + Phosphate + flux forward coupling for R_HPYRP | cytosol | - | nudL [b1813] | -
Sulfoquinovosidase | H2O + 1-(?-D-sulfoquinovosyl)glycerol + 1.12058 Sulfoquinovosidase → Glycerol + Sulphoquinovose | cytosol | - | yihQ [b3878] | -
Sulfoquinovose isomerase | Sulphoquinovose + 0.893368 Sulfoquinovose isomerase → 6-deoxy-6-sulphofructose | cytosol | - | yihS [b3880] | -
6-deoxy-6-sulfofructose kinase | ATP + 6-deoxy-6-sulphofructose + 0.459004 Sulfofructose kinase → ADP + H+ + 6-deoxy-6-sulphofructose 1-phosphate | cytosol | - | yihV [b3883] | -
6-deoxy-6-sulfofructose-1-phosphate aldolase | 6-deoxy-6-sulphofructose 1-phosphate + 0.627258 Sulfofructosephosphate aldolase → Dihydroxyacetone phosphate + Sulpholactaldehyde | cytosol | - | yihT [b3881] | -
3-sulfolactaldehyde reductase | H+ + NADH + Sulpholactaldehyde + 0.0576249 3-sulfolactaldehyde reductase → 2,3-Dihydroxypropane-1-sulfonate + NAD+ | cytosol | - | yihU [b3882] | -
?-D-ribose 1-methylphosphonate 5-triphosphate synthase | ATP + Methylphosphonic acid + 25.1374 Alpha-D-ribose 1-methylphosphonate 5-triphosphate synthase subunit PhnL + 39.533 Alpha-D-ribose 1-methylphosphonate 5-triphosphate synthase subunit PhnI + 21.395 Alpha-D-ribose 1-methylphosphonate 5-triphosphate synthase subunit PhnH + 16.8295 Alpha-D-ribose 1-methylphosphonate 5-triphosphate synthase subunit PhnG → Adenine + ?-D-ribose-1-methylphosphonate-5-triphosphate | cytosol | - | phnL [b4096] and phnI [b4099] and phnH [b4100] and phnG [b4101] | -
RPnTP hydrolase | H2O + ?-D-ribose-1-methylphosphonate-5-triphosphate + 1.05606 Alpha-D-ribose 1-methylphosphonate 5-triphosphate diphosphatase → H+ + Diphosphate + ?-D-ribose-1-methylphosphonate 5-phosphate | cytosol | - | phnM [b4095] | -
Carbon-phosphorous lyase | ?-D-ribose-1-methylphosphonate 5-phosphate + 2.18794 Alpha-D-ribose 1-methylphosphonate 5-phosphate C-P lyase → Methane + 5-phospho-?-D-ribose 1,2-cyclic phosphate | cytosol | - | phnJ [b4098] | -
5-phospho-?-D-ribosyl 1,2-cyclic phosphate phosphodiesterase | H2O + 5-phospho-?-D-ribose 1,2-cyclic phosphate + 11.0193 Phosphoribosyl 1,2-cyclic phosphate phosphodiesterase → H+ + D-Ribose 1,5-bisphosphate | cytosol | - | phnP [b4092] | -
2-hydroxycyclohepta-1,4,6-triene-1-carboxyl-CoA thioesterase | 2-hydroxycyclohepta-1,4,6-triene-1-carboxyl-CoA + H2O + 1.15797 Phenylacetic acid degradation protein PaaY → 2-hydroxycyclohepta-1,4,6-triene-1-carboxylate + CoA | cytosol | - | paaY [b1400] | -
2,5-diketo-D-gluconate reductase (iso1) | 2,5-diketo-D-gluconate + H+ + NADPH + 0.922281 2,5-diketo-D-gluconic acid reductase B → 2-Dehydro-L-gulonate + NADP+ + flux forward coupling for R_DKGLCNR1 | cytosol | - | dkgB [b0207] | -
2-dehydro-L-gulonate reductase (NADH) | 2-Dehydro-L-gulonate + H+ + NADH + 0.303867 Glyoxylate/hydroxypyruvate reductase B → L-Idonate + NAD+ + flux forward coupling for R_2DGULRx | cytosol | - | ghrB [b3553] | -
2-dehydro-L-gulonate reductase (NADPH) | 2-Dehydro-L-gulonate + H+ + NADPH + 0.303867 Glyoxylate/hydroxypyruvate reductase B → L-Idonate + NADP+ + flux forward coupling for R_2DGULRy | cytosol | - | ghrB [b3553] | -
2-Dehydro-L-gulonate reductase to gluconate (NADH) | 2-Dehydro-L-gulonate + H+ + NADH + 0.303867 Glyoxylate/hydroxypyruvate reductase B → D-Gluconate + NAD+ + flux forward coupling for R_2DGULRGx | cytosol | - | ghrB [b3553] | -
2-Dehydro-L-gulonate reductase to gluconate (NADPH) | 2-Dehydro-L-gulonate + H+ + NADPH + 0.303867 Glyoxylate/hydroxypyruvate reductase B → D-Gluconate + NADP+ + flux forward coupling for R_2DGULRGy | cytosol | - | ghrB [b3553] | -
2,5-diketo-D-gluconate reductase (iso2) | 2,5-diketo-D-gluconate + H+ + NADPH + 3.25855 2,5-diketo-D-gluconic acid reductase A → 2-Dehydro-L-gulonate + NADP+ + flux forward coupling for R_DKGLCNR1 | cytosol | - | dkgA [b3012] | -
Cytidine hydrolase (iso1) | Cytidine + H2O + 2.85143 Non-specific ribonucleoside hydrolase RihC → Cytosine + D-Ribose + flux forward coupling for R_CYTDH | cytosol | 3.2.2.3, 3.2.2.8 | rihC [b0030] | -
Cytidine hydrolase (iso2) | Cytidine + H2O + 2.91417 Pyrimidine-specific ribonucleoside hydrolase RihA → Cytosine + D-Ribose + flux forward coupling for R_CYTDH | cytosol | 3.2.2.3, 3.2.2.8 | rihA [b0651] | -
Cytidine hydrolase (iso3) | Cytidine + H2O + 2.44444 Pyrimidine-specific ribonucleoside hydrolase RihB → Cytosine + D-Ribose + flux forward coupling for R_CYTDH | cytosol | 3.2.2.3, 3.2.2.8 | rihB [b2162] | -
Glucarate dehydratase (iso1) | D-Glucarate + 4.53573 Glucarate dehydratase → 5-Dehydro-4-deoxy-D-glucarate + H2O + flux forward coupling for R_GLCRD | cytosol | 4.2.1.40 | gudD [b2787] | -
Glucarate dehydratase (iso2) | D-Glucarate + 4.38573 Glucarate dehydratase-related protein → 5-Dehydro-4-deoxy-D-glucarate + H2O + flux forward coupling for R_GLCRD | cytosol | 4.2.1.40 | gudX [b2788] | -
Arbutin 6-phosphate glucohydrolase (iso1) | Arbutin 6-phosphate + H2O + 1.19736 6-phospho-beta-glucosidase AscB → D-Glucose 6-phosphate + Hydroquinone + flux forward coupling for R_AB6PGH | cytosol | 3.2.1.86 | ascB [b2716] | -
Arbutin 6-phosphate glucohydrolase (iso2) | Arbutin 6-phosphate + H2O + 1.17354 6-phospho-beta-glucosidase BglA → D-Glucose 6-phosphate + Hydroquinone + flux forward coupling for R_AB6PGH | cytosol | 3.2.1.86 | bglA [b2901] | -
Arbutin 6-phosphate glucohydrolase (iso3) | Arbutin 6-phosphate + H2O + 1.58759 6-phospho-beta-glucosidase BglB → D-Glucose 6-phosphate + Hydroquinone + flux forward coupling for R_AB6PGH | cytosol | 3.2.1.86 | bglB [b3721] | -
Ribose 5-phosphate phosphatase (iso1) | H2O [periplasm] + Alpha-D-Ribose 5-phosphate [periplasm] + 0.557461 Alkaline phosphatase [periplasm] → Phosphate [periplasm] + D-Ribose [periplasm] + flux forward coupling for R_R5PPpp [cytosol] | several | - | phoA [b0383] | -
Ribose 5-phosphate phosphatase (iso2) | H2O [periplasm] + Alpha-D-Ribose 5-phosphate [periplasm] + 1.34892 Class B acid phosphatase [periplasm] → Phosphate [periplasm] + D-Ribose [periplasm] + flux forward coupling for R_R5PPpp [cytosol] | several | - | aphA [b4055] | -
Uridine hydrolase (iso1) | H2O + Uridine + 2.05235 Non-specific ribonucleoside hydrolase RihC → D-Ribose + Uracil + flux forward coupling for R_URIH | cytosol | 3.2.2.3 | rihC [b0030] | -
Uridine hydrolase (iso2) | H2O + Uridine + 2.09786 Pyrimidine-specific ribonucleoside hydrolase RihA → D-Ribose + Uracil + flux forward coupling for R_URIH | cytosol | 3.2.2.3 | rihA [b0651] | -
Uridine hydrolase (iso3) | H2O + Uridine + 1.75881 Pyrimidine-specific ribonucleoside hydrolase RihB → D-Ribose + Uracil + flux forward coupling for R_URIH | cytosol | 3.2.2.3 | rihB [b2162] | -
Glycerol 2-phosphate phosphatase (periplasmic) (iso1) | Glycerol 2-phosphate [periplasm] + H2O [periplasm] + 0.338803 Alkaline phosphatase [periplasm] → Glycerol [periplasm] + Phosphate [periplasm] + flux forward coupling for R_G2PPpp [cytosol] | several | 3.1.3.19 | phoA [b0383] | -
Glycerol 2-phosphate phosphatase (periplasmic) (iso2) | Glycerol 2-phosphate [periplasm] + H2O [periplasm] + 0.819659 Class B acid phosphatase [periplasm] → Glycerol [periplasm] + Phosphate [periplasm] + flux forward coupling for R_G2PPpp [cytosol] | several | 3.1.3.19 | aphA [b4055] | -
Aldehyde dehydrogenase (propanal, NADP) (iso1) | H2O + NADP+ + Propanal + 2.66916 Alcohol dehydrogenase YqhD → 2 H+ + NADPH + Propionate (n-C3:0) + flux forward coupling for R_ALDD3y | cytosol | - | yqhD [b3011] | -
Aldehyde dehydrogenase (propanal, NADP) (iso2) | H2O + NADP+ + Propanal + 2.17366 Aldehyde dehydrogenase B → 2 H+ + NADPH + Propionate (n-C3:0) + flux forward coupling for R_ALDD3y | cytosol | - | aldB [b3588] | -
Aldehyde dehydrogenase (propanal, NADP) (iso3) | H2O + NADP+ + Propanal + 0.133178 Aldehyde reductase Ahr → 2 H+ + NADPH + Propionate (n-C3:0) + flux forward coupling for R_ALDD3y | cytosol | - | ahr [b4269] | -
2 deoxyglucose 6 phosphatase (iso1) | 2 Deoxy D glucose 6 phosphate + H2O + 0.947377 HMP-PP phosphatase → 2 Deoxy D glucose + Phosphate + flux forward coupling for R_2DOXG6PP | cytosol | 3.1.3.68 | cof [b0446] | -
2 deoxyglucose 6 phosphatase (iso2) | 2 Deoxy D glucose 6 phosphate + H2O + 1.3556 Hexitol phosphatase B → 2 Deoxy D glucose + Phosphate + flux forward coupling for R_2DOXG6PP | cytosol | 3.1.3.68 | hxpB [b1727] | -
2 deoxyglucose 6 phosphatase (iso3) | 2 Deoxy D glucose 6 phosphate + H2O + 1.27529 Hexitol phosphatase A → 2 Deoxy D glucose + Phosphate + flux forward coupling for R_2DOXG6PP | cytosol | 3.1.3.68 | hxpA [b2293] | -
2 deoxyglucose 6 phosphatase (iso4) | 2 Deoxy D glucose 6 phosphate + H2O + 0.334362 Pyridoxal phosphate phosphatase YigL → 2 Deoxy D glucose + Phosphate + flux forward coupling for R_2DOXG6PP | cytosol | 3.1.3.68 | yigL [b3826] | -
2-Oxobutanoate formate lyase (iso1) | 2-Oxobutanoate + CoA + 0.648359 Pyruvate formate-lyase 1-activating enzyme + 3.92441 Formate acetyltransferase 1 → Formate + Propanoyl-CoA + flux forward coupling for R_OBTFL | cytosol | 2.3.1.54 | pflA [b0902] and pflB [b0903] | -
Formyl-CoA Transferase (rev) | Formate + Oxalyl-CoA + 2.61477 Formyl-CoA:oxalate CoA-transferase → Formyl-CoA(4-) + Oxalate + flux reverse coupling for R_FORCT | cytosol | 2.8.3.16 | frc [b2374] | -
Formyl-CoA Transferase | Formyl-CoA(4-) + Oxalate + 2.61477 Formyl-CoA:oxalate CoA-transferase → Formate + Oxalyl-CoA + flux forward coupling for R_FORCT | cytosol | 2.8.3.16 | frc [b2374] | -
Oxalyl-CoA decarboxylase | H+ + Oxalyl-CoA + 1.3484 Oxalyl-CoA decarboxylase → CO2 + Formyl-CoA(4-) + flux forward coupling for R_OXCDC | cytosol | 4.1.1.8 | oxc [b2373] | -
2-Oxobutanoate formate lyase (iso2) | 2-Oxobutanoate + CoA + 0.628087 Pyruvate formate-lyase 1-activating enzyme + 3.8017 Formate acetyltransferase 1 + 0.318097 Autonomous glycyl radical cofactor → Formate + Propanoyl-CoA + flux forward coupling for R_OBTFL | cytosol | 2.3.1.54 | pflA [b0902] and pflB [b0903] and grcA [b2579] | -
2-Oxobutanoate formate lyase (iso3) | 2-Oxobutanoate + CoA + 0.583963 Pyruvate formate-lyase 1-activating enzyme + 1.7793 PFL-like enzyme TdcE → Formate + Propanoyl-CoA + flux forward coupling for R_OBTFL | cytosol | 2.3.1.54 | pflA [b0902] and tdcE [b3114] | -
6-phospho-beta-glucosidase (iso1) | 6-Phospho-beta-D-glucosyl-(1,4)-D-glucose + H2O + 0.926073 6-phospho-beta-glucosidase → D-Glucose 6-phosphate + D-Glucose + flux forward coupling for R_BGLA1 | cytosol | - | chbF [b1734] | -
6-phospho-beta-glucosidase (iso2) | 6-Phospho-beta-D-glucosyl-(1,4)-D-glucose + H2O + 0.22417 6-phospho-beta-glucosidase AscB → D-Glucose 6-phosphate + D-Glucose + flux forward coupling for R_BGLA1 | cytosol | - | ascB [b2716] | -
6-phospho-beta-glucosidase (iso3) | 6-Phospho-beta-D-glucosyl-(1,4)-D-glucose + H2O + 0.399831 6-phospho-beta-glucosidase BglB → D-Glucose 6-phosphate + D-Glucose + flux forward coupling for R_BGLA1 | cytosol | - | bglB [b3721] | -
3,5-cyclic-nucleotide phosphodiesterase (iso1) | Cyclic diguanosine monophosphate + H2O + 3.67946 Cyclic di-GMP phosphodiesterase PdeL → 5-Phosphoguanylyl(3->5)guanosine + H+ | cytosol | - | pdeL [b0315] | -
3,5-cyclic-nucleotide phosphodiesterase (iso2) | Cyclic diguanosine monophosphate + H2O + 3.40172 Cyclic di-GMP phosphodiesterase PdeR → 5-Phosphoguanylyl(3->5)guanosine + H+ | cytosol | - | pdeR [b1285] | -
3,5-cyclic-nucleotide phosphodiesterase (iso3) | Cyclic diguanosine monophosphate + H2O + 17.533 Oxygen sensor protein DosP → 5-Phosphoguanylyl(3->5)guanosine + H+ | cytosol | - | dosP [b1489] | -
3,5-cyclic-nucleotide phosphodiesterase (iso4) | Cyclic diguanosine monophosphate + H2O + 8.77329 Cyclic di-GMP phosphodiesterase PdeF → 5-Phosphoguanylyl(3->5)guanosine + H+ | cytosol | - | pdeF [b2503] | -
3,5-cyclic-nucleotide phosphodiesterase (iso5) | Cyclic diguanosine monophosphate + H2O + 3.7426 Cyclic di-GMP phosphodiesterase PdeH → 5-Phosphoguanylyl(3->5)guanosine + H+ | cytosol | - | pdeH [b3525] | -
2-hydroxyethyldisulfide reductase (iso1) | 2-hydroxyethyldisulfide + 2 Reduced glutathione + 1.98051 Disulfide-bond oxidoreductase YfcG → Oxidized glutathione + 2 Mercaptoethanol | cytosol | - | yfcG [b2302] | -
2-hydroxyethyldisulfide reductase (iso2) | 2-hydroxyethyldisulfide + 2 Reduced glutathione + 6.62332 Disulfide-bond oxidoreductase YghU → Oxidized glutathione + 2 Mercaptoethanol | cytosol | - | yghU [b2989] | -
Erythrose-4-phosphate phosphatase (iso1) | D-Erythrose 4-phosphate + H2O + 0.446633 Sugar phosphatase YbiV → D-erythrose + Phosphate + flux forward coupling for R_E4PP | cytosol | - | ybiV [b0822] | -
Erythrose-4-phosphate phosphatase (iso2) | D-Erythrose 4-phosphate + H2O + 6.3788 Hexitol phosphatase B → D-erythrose + Phosphate + flux forward coupling for R_E4PP | cytosol | - | hxpB [b1727] | -
Erythrose-4-phosphate phosphatase (iso3) | D-Erythrose 4-phosphate + H2O + 5.99541 Hexitol phosphatase A → D-erythrose + Phosphate + flux forward coupling for R_E4PP | cytosol | - | hxpA [b2293] | -
Erythrose-4-phosphate phosphatase (iso4) | D-Erythrose 4-phosphate + H2O + 2.6748 Fructose-1-phosphate phosphatase YqaB → D-erythrose + Phosphate + flux forward coupling for R_E4PP | cytosol | - | yqaB [b2690] | -
Erythrose-4-phosphate phosphatase (iso5) | D-Erythrose 4-phosphate + H2O + 0.318268 Pyridoxal phosphate phosphatase YigL → D-erythrose + Phosphate + flux forward coupling for R_E4PP | cytosol | - | yigL [b3826] | -
D-fructose 1-phosphate phosphatase (iso1) | D-Fructose 1-phosphate + H2O + 1.65146 Sugar phosphatase YbiV → D-Fructose + Phosphate + flux forward coupling for R_F1PP | cytosol | - | ybiV [b0822] | -
D-fructose 1-phosphate phosphatase (iso2) | D-Fructose 1-phosphate + H2O + 5.25801 Hexitol phosphatase A → D-Fructose + Phosphate + flux forward coupling for R_F1PP | cytosol | - | hxpA [b2293] | -
D-fructose 1-phosphate phosphatase (iso3) | D-Fructose 1-phosphate + H2O + 3.33847 Fructose-1-phosphate phosphatase YqaB → D-Fructose + Phosphate + flux forward coupling for R_F1PP | cytosol | - | yqaB [b2690] | -
D-fructose 1-phosphate phosphatase (iso4) | D-Fructose 1-phosphate + H2O + 1.2062 Sugar phosphatase YidA → D-Fructose + Phosphate + flux forward coupling for R_F1PP | cytosol | - | yidA [b3697] | -
L-rhamnose isomerase | L-Rhamnose + 3.11273 L-rhamnose isomerase → L-Rhamnulose + flux forward coupling for R_RMI | cytosol | 5.3.1.14 | rhaA [b3903] | -
Rhamnulokinase | ATP + L-Rhamnulose + 1.78153 L-Rhamnulokinase → ADP + H+ + L-Rhamnulose 1-phosphate + flux forward coupling for R_RMK | cytosol | 2.7.1.5 | rhaB [b3904] | -
L-rhamnose isomerase (rev) | L-Rhamnulose + 3.11273 L-rhamnose isomerase → L-Rhamnose + flux reverse coupling for R_RMI | cytosol | 5.3.1.14 | rhaA [b3903] | -
L-ribulokinase (L-ribulose) | ATP + L-Ribulose + 2.567 Ribulokinase → ADP + H+ + L-Ribulose 5-phosphate + flux forward coupling for R_RBK_L1 | cytosol | 2.7.1.16 | araB [b0063] | -
Xylose isomerase | D-Xylose + 4.07227 Xylose isomerase → D-Xylulose + flux forward coupling for R_XYLI1 | cytosol | 5.3.1.5 | xylA [b3565] | -
Xylose isomerase (rev) | D-Xylulose + 4.07227 Xylose isomerase → D-Xylose + flux reverse coupling for R_XYLI1 | cytosol | 5.3.1.5 | xylA [b3565] | -
Xylulokinase (iso1) | ATP + D-Xylulose + 1.62051 Ribulokinase → ADP + H+ + D-Xylulose 5-phosphate + flux forward coupling for R_XYLK | cytosol | 2.7.1.17 | araB [b0063] | -
Xylulokinase (iso2) | ATP + D-Xylulose + 0.430772 Xylulose kinase → ADP + H+ + D-Xylulose 5-phosphate + flux forward coupling for R_XYLK | cytosol | 2.7.1.17 | xylB [b3564] | -
Phosphofructokinase | ATP + D-Tagatose 6-phosphate + 1.74762 ATP-dependent 6-phosphofructokinase isozyme 1 → ADP + H+ + D-Tagatose 1,6-biphosphate + flux forward coupling for R_PFK_2 | cytosol | 2.7.1.11, 2.7.1.144, 2.7.1.56 | pfkA [b3916] | -
Galactitol-1-phosphate dehydrogenase | Galactitol 1-phosphate + NAD+ + 2.98109 Galactitol 1-phosphate 5-dehydrogenase → H+ + NADH + D-Tagatose 6-phosphate + flux forward coupling for R_GLTPD | cytosol | 1.1.1.251 | gatD [b2091] | -
Galactitol-1-phosphate dehydrogenase (rev) | H+ + NADH + D-Tagatose 6-phosphate + 2.98109 Galactitol 1-phosphate 5-dehydrogenase → Galactitol 1-phosphate + NAD+ + flux reverse coupling for R_GLTPD | cytosol | 1.1.1.251 | gatD [b2091] | -
L-arabinose isomerase | L-Arabinose + 1.86339 L-arabinose isomerase → L-Ribulose + flux forward coupling for R_ARAI | cytosol | 5.3.1.4, 5.3.1.5 | araA [b0062] | -
L-arabinose isomerase (rev) | L-Ribulose + 1.86339 L-arabinose isomerase → L-Arabinose + flux reverse coupling for R_ARAI | cytosol | 5.3.1.4, 5.3.1.5 | araA [b0062] | -
L-fucose isomerase | L-Fucose + 1.43875 L-fucose isomerase → L-fuculose + flux forward coupling for R_FCI | cytosol | 5.3.1.3 | fucI [b2802] | -
L-fuculokinase | ATP + L-fuculose + 1.17542 L-fuculokinase → ADP + L-Fuculose 1-phosphate + H+ + flux forward coupling for R_FCLK | cytosol | 2.7.1.51 | fucK [b2803] | -
L-fucose isomerase (rev) | L-fuculose + 1.43875 L-fucose isomerase → L-Fucose + flux reverse coupling for R_FCI | cytosol | 5.3.1.3 | fucI [b2802] | -
Phosphopentomutase 2 (deoxyribose) | 2-Deoxy-D-ribose 1-phosphate + 0.567371 Phosphopentomutase → 2-Deoxy-D-ribose 5-phosphate + flux forward coupling for R_PPM2 | cytosol | 5.4.2.7 | deoB [b4383] | -
Deoxyribose-phosphate aldolase | 2-Deoxy-D-ribose 5-phosphate + 1.14513 Deoxyribose-phosphate aldolase → Acetaldehyde + Glyceraldehyde 3-phosphate + flux forward coupling for R_DRPA | cytosol | 4.1.2.4 | deoC [b4381] | -
Phosphopentomutase 2 (deoxyribose) (rev) | 2-Deoxy-D-ribose 5-phosphate + 0.567371 Phosphopentomutase → 2-Deoxy-D-ribose 1-phosphate + flux reverse coupling for R_PPM2 | cytosol | 5.4.2.7 | deoB [b4383] | -
Phenylacetate-CoA ligase | ATP + CoA + Phenylacetic acid + 1.42702 Phenylacetate-coenzyme A ligase → AMP + Phenylacetyl-CoA + Diphosphate + flux forward coupling for R_PACCOAL | cytosol | 6.2.1.30 | paaK [b1398] | -
Phenylacetyl-CoA thioesterase | H2O + Phenylacetyl-CoA + 0.149542 Acyl-coenzyme A thioesterase PaaI → CoA + H+ + Phenylacetic acid + flux forward coupling for R_PACOAT | cytosol | - | paaI [b1396] | -
Aldehyde dehydrogenase (phenylacetaldehyde, NAD) (rev) | 2 H+ + NADH + Phenylacetic acid + 1.33265 Phenylacetaldehyde dehydrogenase → H2O + NAD+ + Phenylacetaldehyde + flux reverse coupling for R_ALDD19xr | cytosol | 1.2.1.39, 1.2.1.5 | feaB [b1385] | -
Aldehyde dehydrogenase (phenylacetaldehyde, NAD) | H2O + NAD+ + Phenylacetaldehyde + 1.33265 Phenylacetaldehyde dehydrogenase → 2 H+ + NADH + Phenylacetic acid + flux forward coupling for R_ALDD19xr | cytosol | 1.2.1.39, 1.2.1.5 | feaB [b1385] | -
Ring 1,2-phenylacetyl-CoA epoxidase (NADPH) | H+ + NADPH + O2 + Phenylacetyl-CoA + 3.71826 1,2-phenylacetyl-CoA epoxidase, subunit A + 1.1461 1,2-phenylacetyl-CoA epoxidase, subunit B + 2.91991 1,2-phenylacetyl-CoA epoxidase, subunit C + 1.91931 Putative 1,2-phenylacetyl-CoA epoxidase, subunit D + 4.11849 1,2-phenylacetyl-CoA epoxidase, subunit E → H2O + NADP+ + Ring 1,2-epoxyphenylacetyl-CoA + flux forward coupling for R_PACCOAE | cytosol | - | paaA [b1388] and paaB [b1389] and paaC [b1390] and paaD [b1391] and paaE [b1392] | -
Ring 1,2-epoxyphenylacetyl-CoA isomerase (oxepin-CoA forming) | Ring 1,2-epoxyphenylacetyl-CoA + 2.52368 1,2-epoxyphenylacetyl-CoA isomerase → 2-oxepin-2(3H)-ylideneacetyl-CoA | cytosol | - | paaG [b1394] | -
Oxepin-CoA hydrolase/ 3-oxo-5,6-dehydrosuberyl-CoA semialdehyde dehydrogenase (NADP+) | 2-oxepin-2(3H)-ylideneacetyl-CoA + 2 H2O + NADP+ + 3.28745 Bifunctional protein PaaZ [Includes: 2-oxepin-2(3H)-ylideneacetyl-CoA hydrolase → 3-oxo-5,6-dehydrosuberyl-CoA + 2 H+ + NADPH | cytosol | - | paaZ [b1387] | -
3-oxo-5,6-dehydrosuberyl-CoA thiolase | 3-oxo-5,6-dehydrosuberyl-CoA + CoA + 5.72589 1,2-epoxyphenylacetyl-CoA isomerase + 8.52221 3-oxoadipyl-CoA/3-oxo-5,6-dehydrosuberyl-CoA thiolase → 2,3-dehydroadipyl-CoA + Acetyl-CoA | cytosol | 2.3.1.223 | paaG [b1394] and paaJ [b1397] | -
2,3-dehydroadipyl-CoA hydratase | 2,3-dehydroadipyl-CoA + H2O + 1.26933 2,3-dehydroadipyl-CoA hydratase → (3S)-3-Hydroxyadipyl-CoA + flux forward coupling for R_DHACOAH | cytosol | 4.2.1.17 | paaF [b1393] | -
3-hydroxyadipyl-CoA dehydrogenase (NAD+) | (3S)-3-Hydroxyadipyl-CoA + NAD+ + 2.0604 3-hydroxyadipyl-CoA dehydrogenase → H+ + NADH + 3-Oxoadipyl-CoA + flux forward coupling for R_HADPCOADH3 | cytosol | 1.1.1.157, 1.1.1.35 | paaH [b1395] | -
3-oxoadipyl-CoA thiolase | CoA + 3-Oxoadipyl-CoA + 2.56271 3-oxoadipyl-CoA/3-oxo-5,6-dehydrosuberyl-CoA thiolase → Acetyl-CoA + Succinyl-CoA + flux forward coupling for R_3OXCOAT | cytosol | 2.3.1.16, 2.3.1.174 | paaJ [b1397] | -
3-hydroxyadipyl-CoA dehydrogenase (NAD+) (rev) | H+ + NADH + 3-Oxoadipyl-CoA + 2.0604 3-hydroxyadipyl-CoA dehydrogenase → (3S)-3-Hydroxyadipyl-CoA + NAD+ + flux reverse coupling for R_HADPCOADH3 | cytosol | 1.1.1.157, 1.1.1.35 | paaH [b1395] | -
2,3-dehydroadipyl-CoA hydratase (rev) | (3S)-3-Hydroxyadipyl-CoA + 1.26933 2,3-dehydroadipyl-CoA hydratase → 2,3-dehydroadipyl-CoA + H2O + flux reverse coupling for R_DHACOAH | cytosol | 4.2.1.17 | paaF [b1393] | -
Ring 1,2-epoxyphenylacetyl-CoA isomerase (oxepin-CoA forming) (rev) | 2-oxepin-2(3H)-ylideneacetyl-CoA + 2.52368 1,2-epoxyphenylacetyl-CoA isomerase → Ring 1,2-epoxyphenylacetyl-CoA | cytosol | - | paaG [b1394] | -
Gamma-glutamyl-gamma-aminobutyric acid hydrolase | Gamma-glutamyl-gamma aminobutyric acid + H2O + 0.796498 Gamma-glutamyl-gamma-aminobutyrate hydrolase PuuD → 4-Aminobutanoate + L-Glutamate + flux forward coupling for R_GGGABAH | cytosol | 3.5.1.94 | puuD [b1298] | -
Gamma glutamyl putrescine synthase | ATP + L-Glutamate + Putrescine + 1.0232 Gamma-glutamylputrescine synthetase PuuA → ADP + Gamma-glutamyl-putrescine + H+ + Phosphate + flux forward coupling for R_GGPTRCS | cytosol | 6.3.1.11 | puuA [b1297] | -
Gamma glutamyl putrescine oxidase | Gamma-glutamyl-putrescine + H2O + O2 + 2.56139 Gamma-glutamylputrescine oxidoreductase → Gamma-glutamyl-gamma-butyraldehyde + Hydrogen peroxide + Ammonium + flux forward coupling for R_GGPTRCO | cytosol | - | puuB [b1301] | -
Gamma-glutamyl-gamma aminobutyric acid dehydrogenase | Gamma-glutamyl-gamma-butyraldehyde + H2O + NADP+ + 2.58242 NADP/NAD-dependent aldehyde dehydrogenase PuuC → Gamma-glutamyl-gamma aminobutyric acid + 2 H+ + NADPH + flux forward coupling for R_GGGABADr | cytosol | 1.2.1.- | puuC [b1300] | -
Gamma-glutamyl-gamma aminobutyric acid dehydrogenase (rev) | Gamma-glutamyl-gamma aminobutyric acid + 2 H+ + NADPH + 2.58242 NADP/NAD-dependent aldehyde dehydrogenase PuuC → Gamma-glutamyl-gamma-butyraldehyde + H2O + NADP+ + flux reverse coupling for R_GGGABADr | cytosol | 1.2.1.- | puuC [b1300] | -
Fructoselysine Kinase | ATP + Fructoselysine + 0.752498 Fructoselysine 6-kinase → ADP + Fructoselysine Phosphate + H+ + flux forward coupling for R_FRULYSK | cytosol | - | frlD [b3374] | -
L-fucose isomerase | D Arabinose + 13.4796 L-fucose isomerase → D-Ribulose + flux forward coupling for R_ARABDI | cytosol | 5.3.1.3 | fucI [b2802] | -
L-fucose isomerase (rev) | D-Ribulose + 13.4796 L-fucose isomerase → D Arabinose + flux reverse coupling for R_ARABDI | cytosol | 5.3.1.3 | fucI [b2802] | -
Fructoselysine 3-epimerase | Psicoselysine + 1.44001 Fructoselysine 3-epimerase → Fructoselysine + flux forward coupling for R_FRULYSE | cytosol | - | frlC [b4474] | -
Fructoselysine 3-epimerase (rev) | Fructoselysine + 1.44001 Fructoselysine 3-epimerase → Psicoselysine + flux reverse coupling for R_FRULYSE | cytosol | - | frlC [b4474] | -
1,3-propanediol dehydrogenase | 3-Hydroxypropanal + H+ + NADPH + 2.62247 Alcohol dehydrogenase YqhD → 1,3-Propanediol + NADP+ + flux forward coupling for R_13PPDH2 | cytosol | - | yqhD [b3011] | -
1,3-propanediol dehydrogenase (rev) | 1,3-Propanediol + NADP+ + 2.62247 Alcohol dehydrogenase YqhD → 3-Hydroxypropanal + H+ + NADPH + flux reverse coupling for R_13PPDH2 | cytosol | - | yqhD [b3011] | -
3-Hydroxypropanal Dehydrogenase | 3-Hydroxypropanal + H2O + NAD+ + 2.72418 NADP/NAD-dependent aldehyde dehydrogenase PuuC → 3-Hydroxypropanoate + 2 H+ + NADH + flux forward coupling for R_3HPADHi | cytosol | - | puuC [b1300] | -
Ribulose-5-Phosphate Phosphatase | H2O + D-Ribulose 5-phosphate + 6.1453 Hexitol phosphatase A → Phosphate + D-Ribulose + flux forward coupling for R_RU5PP | cytosol | - | hxpA [b2293] | -
Arabinose-5-phosphate isomerase (iso1) | D-Ribulose 5-phosphate + 0.752262 Arabinose 5-phosphate isomerase GutQ → D-Arabinose 5-phosphate + flux forward coupling for R_A5PISO | cytosol | 5.3.1.13 | gutQ [b2708] | -
Arabinose-5-phosphate isomerase (rev) (iso1) | D-Arabinose 5-phosphate + 0.752262 Arabinose 5-phosphate isomerase GutQ → D-Ribulose 5-phosphate + flux reverse coupling for R_A5PISO | cytosol | 5.3.1.13 | gutQ [b2708] | -
Arabinose-5-phosphate isomerase (iso2) | D-Ribulose 5-phosphate + 0.34403 Arabinose 5-phosphate isomerase KdsD → D-Arabinose 5-phosphate + flux forward coupling for R_A5PISO | cytosol | 5.3.1.13 | kdsD [b3197] | -
Arabinose-5-phosphate isomerase (rev) (iso2) | D-Arabinose 5-phosphate + 0.382256 Arabinose 5-phosphate isomerase KdsD → D-Ribulose 5-phosphate + flux reverse coupling for R_A5PISO | cytosol | 5.3.1.13 | kdsD [b3197] | -